alpha-Linolenic acid metabolism in an organism or community that the file does not name
Subsystem of model_Cauris2020 (icakin/Candidas), a genome-scale metabolic model of an organism or community that the file does not name. It holds 11 reactions and 13 genes.

1. OPC4-CoA + Acetyl-CoA <=> CoA + 3-Oxo-OPC6-CoA (R07895__cyto), EC 2.3.1.16
   C00024_Acetyl-CoA + C16335_OPC4-CoA <=> C16334_3-Oxo-OPC6-CoA + C00010_CoA  (cytoplasmic)
   Genes: XP_085452799.1

2. OPC6-CoA + Acetyl-CoA <=> CoA + 3-Oxo-OPC8-CoA (R07891__cyto), EC 2.3.1.16
   C16331_OPC6-CoA + C00024_Acetyl-CoA <=> C00010_CoA + C16330_3-Oxo-OPC8-CoA  (cytoplasmic)
   Genes: XP_085452799.1

3. (+)-7-Isojasmonic acid CoA + Acetyl-CoA <=> CoA + 3-Oxo-OPC4-CoA (R07899__cyto), EC 1.2.1.3
   C00024_Acetyl-CoA + C16339_(+)-7-Isojasmonic acid CoA <=> C00010_CoA + C16338_3-Oxo-OPC4-CoA  (cytoplasmic)
   Genes: XP_085452799.1

4. OPC8-CoA + FAD <=> trans-2-Enoyl-OPC8-CoA + FADH2 (R07888__cyto), EC 1.3.3.6
   C16327_OPC8-CoA + C00016_FAD <=> C16328_trans-2-Enoyl-OPC8-CoA + C01352_FADH2  (cytoplasmic)
   Genes: XP_085454067.1 or XP_085454068.1 or XP_085455297.1

5. OPC4-CoA + FAD <=> trans-2-Enoyl-OPC4-CoA + FADH2 (R07896__cyto), EC 1.3.3.6
   C16335_OPC4-CoA + C00016_FAD <=> C16336_trans-2-Enoyl-OPC4-CoA + C01352_FADH2  (cytoplasmic)
   Genes: XP_085454067.1 or XP_085454068.1 or XP_085455297.1

6. OPC6-CoA + FAD <=> trans-2-Enoyl-OPC6-CoA + FADH2 (R07892__cyto), EC 1.3.3.6
   C16331_OPC6-CoA + C00016_FAD <=> C01352_FADH2 + C16332_trans-2-Enoyl-OPC6-CoA  (cytoplasmic)
   Genes: XP_085454067.1 or XP_085454068.1 or XP_085455297.1

7. OPC4-CoA + FAD <=> trans-2-Enoyl-OPC4-CoA + FADH2 (R07896__pero), EC 1.3.3.6
   C00016_FAD + C16335_OPC4-CoA <=> C16336_trans-2-Enoyl-OPC4-CoA + C01352_FADH2  (peroxisome)
   Genes: XP_085454067.1 or XP_085454068.1 or XP_085455297.1

8. OPC6-CoA + FAD <=> trans-2-Enoyl-OPC6-CoA + FADH2 (R07892__pero), EC 1.3.3.6
   C00016_FAD + C16331_OPC6-CoA <=> C16332_trans-2-Enoyl-OPC6-CoA + C01352_FADH2  (peroxisome)
   Genes: XP_085454067.1 or XP_085454068.1 or XP_085455297.1

9. OPC8-CoA + FAD <=> trans-2-Enoyl-OPC8-CoA + FADH2 (R07888__pero), EC 1.3.3.6
   C16327_OPC8-CoA + C00016_FAD <=> C01352_FADH2 + C16328_trans-2-Enoyl-OPC8-CoA  (peroxisome)
   Genes: XP_085454067.1 or XP_085454068.1 or XP_085455297.1

10. Phosphatidylcholine + H2O <=> 1-Acyl-sn-glycero-3-phosphocholine + (9Z,12Z,15Z)-Octadecatrienoic acid (R07859__cyto)
   C00080_H+ + C00157_Phosphatidylcholine + C00001 <=> C04230_1-Acyl-sn-glycero-3-phosphocholine + C00162_Fatty acid  (cytoplasmic)
   Genes: XP_085455674.1

11. 3-Hexenal + NADH + H+ <=> 3-Hexenol + NAD+ (R10783__cyto), EC 1.1.1.1
   C00004_NADH + C16310_3-Hexenal + C00080_H+ <=> C00003_NAD+ + C08492_3-Hexenol  (cytoplasmic)
   Genes: XP_085450897.1 or XP_085454179.1 or XP_085454475.1 or XP_085454552.1 or XP_085454953.1 or XP_085454977.1 or XP_085455234.1 or XP_085455283.1